One subsystem of 28188.12 (emmamglass/ProbioticsAndWomensHealth), a genome-scale metabolic model of Capnocytophaga canimorsus: 6 reactions and 7 genes.
The model file names no subsystems; reactions are grouped by the subsystem or pathway that their identifiers have in BiGG, VMH, KEGG or MetaCyc, so a group may be only a fragment of its pathway.
Gene identifiers with a prefix, such as ccm:Ccan_17660, appear to be sequence matches in KEGG and can belong to other species.

reaction | equation | compartment | EC | gene rule | PMID
5'-deoxy-5-fluorocytidine aminohydrolase | 5'-Deoxy-5-fluorocytidine + H2O + H+ <-> Doxifluridine + NH3 | cytosol | 3.5.4.5 | ccm:Ccan_17660 or dau:Daud_2046 | -
ATP:5-fluorodeoxyuridine 5'-phosphotransferase | Floxuridine + ATP <-> 5-Fluorodeoxyuridine monophosphate + ADP + H+ | cytosol | 2.7.1.21 | ccm:Ccan_20530 | -
5-fluorouridine:phosphate alpha-D-ribosyltransferase | 5-FU + Ribose 1-phosphate -> 5-Fluorouridine + Phosphate | cytosol | 2.4.2.3 | ccm:Ccan_19670 | -
ATP:5-fluorouridine 5'-phosphotransferase | ATP + 5-Fluorouridine <-> 5-Fluorouridine monophosphate + ADP + H+ | cytosol | 2.7.1.48 | ccm:Ccan_09630 | -
6-thioinosine 5'-monophosphate:NAD+ oxidoreductase | 6-Thioinosine 5'-monophosphate + H2O + NAD <-> 6-Thioxanthine 5'-monophosphate + NADH + H+ | cytosol | 1.1.1.205 | ccm:Ccan_15300 | -
6-Thioxanthine 5'-Monophosphate:L-Glutamine Amido-Ligase (Amp-Forming) | H2O + ATP + L-Glutamine + 6-Thioxanthine 5'-monophosphate <-> 6-Thioguanosine monophosphate + PPi + AMP + L-Glutamate + 3 H+ | cytosol | 6.3.5.2 | ccm:Ccan_06780 | -

Subsystem: Drug metabolism - other enzymes